One subsystem of Path2Models BMID000000140705, a genome-scale metabolic model of Meiothermus ruber (strain ATCC 35948 / DSM 1279 / VKM B-1258 / 21): 15 reactions and 10 genes.
The model assigns no subsystems; reactions are grouped by the KEGG pathway of their KEGG reaction, so a group may be only a fragment of its pathway. Arrows are two-way because the pipeline did not curate directions.

reaction | equation | compartment | EC | gene rule | PMID
dihydrofolate:NAD+ oxidoreductase | H(+) + NADH(2-) + folate ⇌ dihydrofolate(2-) + NAD(+) | intracellular | 1.5.1.3 | Mrub_1855 | -
5,6,7,8-tetrahydrofolate:NAD+ oxidoreductase | H(+) + NADH(2-) + dihydrofolate(2-) ⇌ (6S)-5,6,7,8-tetrahydrofolate + NAD(+) | intracellular | 1.5.1.3 | Mrub_1855 | -
5,6,7,8-tetrahydrofolate:NAD+ oxidoreductase | 2 H(+) + 2 NADH(2-) + folate ⇌ (6S)-5,6,7,8-tetrahydrofolate + 2 NAD(+) | intracellular | 1.5.1.3 | Mrub_1855 | -
5,6,7,8-tetrahydrofolate:NADP+ oxidoreductase | H(+) + dihydrofolate(2-) + NADPH ⇌ NADP(+) + (6S)-5,6,7,8-tetrahydrofolate | intracellular | 1.5.1.3 | Mrub_1855 or MetaCyc_GI6U_1898_MONOMER | -
dihydrofolate:NADP+ oxidoreductase | H(+) + NADPH + folate ⇌ dihydrofolate(2-) + NADP(+) | intracellular | 1.5.1.3 | Mrub_1855 | -
7,8-dihydropteroate:L-glutamate ligase (ADP-forming) | H(+) + dihydrofolate(2-) + ADP + phosphate ⇌ ATP + L-glutamate + 7,8-dihydropteroate | intracellular | 6.3.2.12, 6.3.2.17 | Mrub_2632 or MetaCyc_GI6U_2679_MONOMER | -
Tetrahydrofolyl-[Glu](n):L-glutamate gamma-ligase (ADP-forming) | Tetrahydrofolyl-[Glu](n) + ATP + L-glutamate ⇌ Tetrahydrofolyl-[Glu](n) + ADP + phosphate | intracellular | 6.3.2.17 | Mrub_2632 | -
Tetrahydrofolate:L-glutamate gamma-ligase (ADP-forming) | ATP + (6S)-5,6,7,8-tetrahydrofolate + L-glutamate ⇌ a tetrahydrofolate-glutamate + ADP + phosphate | intracellular | 6.3.2.17 | Mrub_2632 | -
chorismate:L-glutamine aminotransferase | chorismate(2-) + L-glutamine zwitterion ⇌ 4-amino-4-deoxychorismate(1-) + L-glutamate | intracellular | 2.6.1.85 | MetaCyc_GI6U_2991_MONOMER | -
4-amino-4-deoxychorismate pyruvate-lyase | H(+) + pyruvate + 4-aminobenzoate ⇌ 4-amino-4-deoxychorismate(1-) | intracellular | 4.1.3.38 | MetaCyc_GI6U_3001_MONOMER | -
5,6,7,8-tetrahydrofolate:NADP+ oxidoreductase | 2 H(+) + 2 NADPH + folate ⇌ 2 NADP(+) + (6S)-5,6,7,8-tetrahydrofolate | intracellular | 1.5.1.3 | Mrub_1855 | -
7-aminomethyl-7-carbaguanine:NADP+ oxidoreductase | 3 H(+) + 7-cyano-7-deazaguanine + 2 NADPH ⇌ 7-ammoniomethyl-7-deazaguanine + 2 NADP(+) | intracellular | 1.7.1.13 | - | -
2-Amino-4-hydroxy-6-(erythro-1,2,3-trihydroxypropyl) dihydropteridine triphosphate phosphohydrolase (alkaline optimum) | 3 H2O + 7,8-dihydroneopterin 3'-triphosphate(4-) ⇌ 2 H(+) + 3 phosphate + 7,8-dihydroneopterin | intracellular | 3.1.3.1 | Mrub_2068 | -
GTP 8,9-lyase (cyclic pyranopterin monophosphate-forming) | H2O + GTP ⇌ diphosphate(3-) + cyclic pyranopterin monophosphate hydrate | intracellular | 4.1.99.18 | Mrub_0260 or Mrub_2336 | -
R09395 | cyclic pyranopterin monophosphate hydrate + 2 a sulfur acceptor ⇌ Molybdopterin | intracellular | - | Mrub_0111 | -

Subsystem: Folate biosynthesis